Skeletal Muscle ['T1(81398)'] (ACabbia/tissueModels-distance): Fatty acid oxidation (part 2 of 3)
Organism: an organism or community that the file does not name
438 reactions and 64 genes.
The model file names no subsystems; reactions are grouped by the subsystem or pathway that their identifiers have in BiGG, VMH, KEGG or MetaCyc, so a group may be only a fragment of its pathway.

- cis-dec-4-enoyl-CoA + dioxygen -> (2-trans,4-cis)-deca-2,4-dienoyl-CoA + hydrogen peroxide in the mitochondrion. RE3626, no gene assigned.
- (2-trans,4-cis)-deca-2,4-dienoyl-CoA + NADPH(4-) -> trans-dec-3-enoyl-CoA(4-) + 3 H+ + NADP(3-) in the mitochondrion. reduction(C10:2-->C10:1)m, encoded by HGNC:2753.
- cis-dec-4-enoyl-CoA + FAD -> (2-trans,4-cis)-deca-2,4-dienoyl-CoA + FADH2(2-) in the mitochondrion. fatty acid beta oxidation(C10:1-->C10:2)m, encoded by HGNC:119 or HGNC:89.
- 4 H+ + (3Z,6Z)-dodecadienoyl-CoA(4-) -> (2-trans,6-cis)-dodeca-2,6-dienoyl-CoA in the mitochondrion. isomerization trans(C12:2)m, encoded by HGNC:2703.
- coenzyme A(4-) + FAD + H2O + gamma-linolenoyl-CoA(4-) + NAD(1-) -> acetyl-CoA(4-) + C16:3 fatty acyl-coa, derived from C18:3 + FADH2(2-) + H+ + NADH(2-) in the mitochondrion. Beta oxidation of long chain fatty acid, encoded by (HGNC:21497 and HGNC:4801 and HGNC:4803) or (HGNC:4801 and HGNC:4803 and HGNC:88) or (HGNC:4801 and HGNC:4803 and HGNC:89) or (HGNC:4801 and HGNC:4803 and HGNC:92).
- C16:3 fatty acyl-coa, derived from C18:3 + coenzyme A(4-) + FAD + H2O + NAD(1-) + NADPH(4-) -> acetyl-CoA(4-) + C14:2 fatty acyl-coa, derived from C18:3 + FADH2(2-) + NADH(2-) + NADP(3-) in the mitochondrion. Beta oxidation of long chain fatty acid, encoded by (HGNC:14601 and HGNC:21497 and HGNC:2753 and HGNC:4801 and HGNC:4803) or (HGNC:14601 and HGNC:2753 and HGNC:4801 and HGNC:4803 and HGNC:88) or (HGNC:14601 and HGNC:2753 and HGNC:4801 and HGNC:4803 and HGNC:89) or (HGNC:14601 and HGNC:2753 and HGNC:4801 and HGNC:4803 and HGNC:92) or (HGNC:21497 and HGNC:2703 and HGNC:2753 and HGNC:4801 and HGNC:4803) or (HGNC:2703 and HGNC:2753 and HGNC:4801 and HGNC:4803 and HGNC:88) or (HGNC:2703 and HGNC:2753 and HGNC:4801 and HGNC:4803 and HGNC:89) or (HGNC:2703 and HGNC:2753 and HGNC:4801 and HGNC:4803 and HGNC:92).
- C14:2 fatty acyl-coa, derived from C18:3 + coenzyme A(4-) + FAD + H2O + NAD(1-) -> acetyl-CoA(4-) + C12:2 fatty acyl-coa, derived from C18:3 + FADH2(2-) + H+ + NADH(2-) in the mitochondrion. Beta oxidation of long chain fatty acid, encoded by (HGNC:21497 and HGNC:4801 and HGNC:4803) or (HGNC:4801 and HGNC:4803 and HGNC:88) or (HGNC:4801 and HGNC:4803 and HGNC:89) or (HGNC:4801 and HGNC:4803 and HGNC:92).
- C12:2 fatty acyl-coa, derived from C18:3 + coenzyme A(4-) + H2O + NAD(1-) -> acetyl-CoA(4-) + cis-dec-4-enoyl-CoA + H+ + NADH(2-) in the mitochondrion. Beta oxidation of long chain fatty acid, encoded by (HGNC:14601 and HGNC:4801 and HGNC:4803) or (HGNC:2703 and HGNC:4801 and HGNC:4803).
- cis-dec-4-enoyl-CoA + coenzyme A(4-) + FAD + H2O + NAD(1-) + NADPH(4-) -> acetyl-CoA(4-) + FADH2(2-) + NADH(2-) + NADP(3-) + octanoyl-CoA(4-) in the mitochondrion. Beta oxidation of fatty acid, encoded by (HGNC:14601 and HGNC:2753 and HGNC:4801 and HGNC:4803 and HGNC:88) or (HGNC:14601 and HGNC:2753 and HGNC:4801 and HGNC:4803 and HGNC:89) or (HGNC:14601 and HGNC:2753 and HGNC:4801 and HGNC:4803 and HGNC:92) or (HGNC:2703 and HGNC:2753 and HGNC:4801 and HGNC:4803 and HGNC:88) or (HGNC:2703 and HGNC:2753 and HGNC:4801 and HGNC:4803 and HGNC:89) or (HGNC:2703 and HGNC:2753 and HGNC:4801 and HGNC:4803 and HGNC:92).
- coenzyme A(4-) + H2O + NAD(1-) + (5Z,8Z,11Z,14Z,17Z)-icosapentaenoyl-CoA(4-) -> acetyl-CoA(4-) + H+ + NADH(2-) + (6Z,9Z,12Z,15Z)-octadecatetraenoyl-CoA(4-) in the mitochondrion. Beta oxidation of fatty acid, encoded by HGNC:89 or HGNC:90.
- coenzyme A(4-) + FAD + H2O + NAD(1-) + (6Z,9Z,12Z,15Z)-octadecatetraenoyl-CoA(4-) -> 4,7,10,13-hexadecatetraenoylcoa + acetyl-CoA(4-) + FADH2(2-) + H+ + NADH(2-) in the mitochondrion. fatty acid beta oxidation(C18:4-->C16:4)m, encoded by HGNC:4801 and HGNC:4803 and HGNC:92.
- 4,7,10,13-hexadecatetraenoylcoa + FAD -> FADH2(2-) + 2,4,7,10,13-hexadecapentenoylcoa in the mitochondrion. fatty acid beta oxidation(C16:4-->C16:5)m, encoded by HGNC:92.
- H+ + 2,4,7,10,13-hexadecapentenoylcoa + NADPH(4-) -> 3,7,10,13-hexadecatetraenoylcoa + NADP(3-) in the mitochondrion. fatty acid beta oxidation (C16:5-->C16:4)m, encoded by HGNC:2753.
- 3,7,10,13-hexadecatetraenoylcoa -> 2,7,10,13-hexadecatetraenoylcoa in the mitochondrion. isomerization(C16:4)m, encoded by HGNC:2703.
- 2,7,10,13-hexadecatetraenoylcoa + coenzyme A(4-) + H2O + NAD(1-) -> 5,8,11-tetradecatrienoylcoa + acetyl-CoA(4-) + H+ + NADH(2-) in the mitochondrion. fatty acid beta oxidation(C16:4-->C14:3)m, encoded by HGNC:4801 and HGNC:4803.
- 5,8,11-tetradecatrienoylcoa + coenzyme A(4-) + FAD + H2O + NAD(1-) -> 3,6,9-dodecatrienoylcoa + acetyl-CoA(4-) + FADH2(2-) + H+ + NADH(2-) in the mitochondrion. fatty acid beta oxidation(C14:3-->C12:3)m, encoded by HGNC:4801 and HGNC:4803 and HGNC:92.
- 3,6,9-dodecatrienoylcoa -> 2,6,9-dodecatrienoylcoa in the mitochondrion. isomerization(C12:3)m, encoded by HGNC:2703.
- 2,6,9-dodecatrienoylcoa + coenzyme A(4-) + H2O + NAD(1-) -> acetyl-CoA(4-) + 4,7-decadienoylcoa + H+ + NADH(2-) in the mitochondrion. fatty acid beta oxidation(C12:3-->C10:2)m, encoded by HGNC:3151 and HGNC:4799 and HGNC:83.
- 4,7-decadienoylcoa + FAD -> 2,4,7-decatrienoylcoa + FADH2(2-) in the mitochondrion. fatty acid beta oxidation(C10:2-->C10:3)m, encoded by HGNC:89.
- 2,4,7-decatrienoylcoa + H+ + NADPH(4-) -> 3,7-decadienoylcoa + NADP(3-) in the mitochondrion. fatty acid beta oxidation(C10:3-->C10:2)m, encoded by HGNC:2753.
- 3,7-decadienoylcoa -> 2,7-decadienoylcoa in the mitochondrion. isomerization(C10:2)m, encoded by HGNC:2703.
- 2,7-decadienoylcoa + coenzyme A(4-) + H2O + NAD(1-) -> acetyl-CoA(4-) + H+ + NADH(2-) + 5-octenoylcoa in the mitochondrion. fatty acid beta oxidation(C10:2-->C8:1)m, encoded by HGNC:3151 and HGNC:4799 and HGNC:83.
- coenzyme A(4-) + FAD + H2O + NAD(1-) + 5-octenoylcoa -> acetyl-CoA(4-) + FADH2(2-) + H+ + 3-hexenoylcoa + NADH(2-) in the mitochondrion. fatty acid beta oxidation(C8:1-->C6:1)m, encoded by HGNC:3151 and HGNC:4799 and HGNC:83 and HGNC:89.
- 4 H+ + 3-hexenoylcoa -> trans-hex-2-enoyl-CoA in the mitochondrion. isomerization(C6:1)m, encoded by HGNC:2703.
- coenzyme A(4-) + H2O + trans-hex-2-enoyl-CoA + NAD(1-) -> acetyl-CoA(4-) + butyryl-CoA(4-) + 5 H+ + NADH(2-) in the mitochondrion. fatty acid beta oxidation(C6:1-->C4:0)m, encoded by HGNC:3151 and HGNC:4799 and HGNC:83.
- coenzyme A(4-) + FAD + H2O + NAD(1-) + (6Z,9Z,12Z,15Z)-octadecatetraenoyl-CoA(4-) -> acetyl-CoA(4-) + C16:4 fatty acyl-coa, derived from C18:4 + FADH2(2-) + H+ + NADH(2-) in the mitochondrion. Beta oxidation of fatty acid, encoded by (HGNC:21497 and HGNC:4801 and HGNC:4803) or (HGNC:4801 and HGNC:4803 and HGNC:88) or (HGNC:4801 and HGNC:4803 and HGNC:89) or (HGNC:4801 and HGNC:4803 and HGNC:92).
- C16:4 fatty acyl-coa, derived from C18:4 + coenzyme A(4-) + FAD + H2O + NAD(1-) + NADPH(4-) -> acetyl-CoA(4-) + C14:3 fatty acyl-coa, derived from C18:3 + FADH2(2-) + NADH(2-) + NADP(3-) in the mitochondrion. Beta oxidation of fatty acid, encoded by (HGNC:14601 and HGNC:21497 and HGNC:2753 and HGNC:4801 and HGNC:4803) or (HGNC:14601 and HGNC:2753 and HGNC:4801 and HGNC:4803 and HGNC:88) or (HGNC:14601 and HGNC:2753 and HGNC:4801 and HGNC:4803 and HGNC:89) or (HGNC:14601 and HGNC:2753 and HGNC:4801 and HGNC:4803 and HGNC:92) or (HGNC:21497 and HGNC:2703 and HGNC:2753 and HGNC:4801 and HGNC:4803) or (HGNC:2703 and HGNC:2753 and HGNC:4801 and HGNC:4803 and HGNC:88) or (HGNC:2703 and HGNC:2753 and HGNC:4801 and HGNC:4803 and HGNC:89) or (HGNC:2703 and HGNC:2753 and HGNC:4801 and HGNC:4803 and HGNC:92).
- C14:3 fatty acyl-coa, derived from C18:3 + coenzyme A(4-) + FAD + H2O + NAD(1-) -> acetyl-CoA(4-) + C12:3 fatty acyl-coa, derived from C18:3 + FADH2(2-) + H+ + NADH(2-) in the mitochondrion. Beta oxidation of fatty acid, encoded by (HGNC:21497 and HGNC:4801 and HGNC:4803) or (HGNC:4801 and HGNC:4803 and HGNC:88) or (HGNC:4801 and HGNC:4803 and HGNC:89) or (HGNC:4801 and HGNC:4803 and HGNC:92).
- C12:3 fatty acyl-coa, derived from C18:3 + coenzyme A(4-) + H2O + NAD(1-) -> acetyl-CoA(4-) + C10:2 fatty acyl-coa, derived from C18:3 + H+ + NADH(2-) in the mitochondrion. Beta oxidation of fatty acid, encoded by (HGNC:14601 and HGNC:4801 and HGNC:4803) or (HGNC:2703 and HGNC:4801 and HGNC:4803).
- C10:2 fatty acyl-coa, derived from C18:3 + coenzyme A(4-) + FAD + H2O + NAD(1-) + NADPH(4-) -> acetyl-CoA(4-) + cis-3-octenoyl-CoA(4-) + FADH2(2-) + NADH(2-) + NADP(3-) in the mitochondrion. Beta oxidation of fatty acid, encoded by (HGNC:14601 and HGNC:2753 and HGNC:4801 and HGNC:4803 and HGNC:88) or (HGNC:14601 and HGNC:2753 and HGNC:4801 and HGNC:4803 and HGNC:89) or (HGNC:14601 and HGNC:2753 and HGNC:4801 and HGNC:4803 and HGNC:92) or (HGNC:2703 and HGNC:2753 and HGNC:4801 and HGNC:4803 and HGNC:88) or (HGNC:2703 and HGNC:2753 and HGNC:4801 and HGNC:4803 and HGNC:89) or (HGNC:2703 and HGNC:2753 and HGNC:4801 and HGNC:4803 and HGNC:92).
- cis-3-octenoyl-CoA(4-) + coenzyme A(4-) + FAD + H2O + NAD(1-) -> acetyl-CoA(4-) + (Z)-hex-3-enoyl-CoA(4-) + FADH2(2-) + H+ + NADH(2-) in the mitochondrion. Beta oxidation of fatty acid, encoded by (HGNC:4801 and HGNC:4803 and HGNC:88) or (HGNC:4801 and HGNC:4803 and HGNC:89).
- (Z)-hex-3-enoyl-CoA(4-) + coenzyme A(4-) + H2O + NAD(1-) -> acetyl-CoA(4-) + butyryl-CoA(4-) + H+ + NADH(2-) in the mitochondrion. Beta oxidation of fatty acid, encoded by (HGNC:14601 and HGNC:4801 and HGNC:4803) or (HGNC:2703 and HGNC:4801 and HGNC:4803).
- (7Z,10Z,13Z,16Z)-docosatetraenoyl-CoA(4-) + coenzyme A(4-) + FAD + H2O + NAD(1-) -> acetyl-CoA(4-) + arachidonoyl-CoA(4-) + FADH2(2-) + H+ + NADH(2-) in the mitochondrion. Beta oxidation of long chain fatty acid, encoded by (HGNC:21497 and HGNC:4801 and HGNC:4803) or (HGNC:30211 and HGNC:4801 and HGNC:4803) or (HGNC:4801 and HGNC:4803 and HGNC:88) or (HGNC:4801 and HGNC:4803 and HGNC:92).
- arachidonoyl-CoA(4-) + coenzyme A(4-) + FAD + H2O + NAD(1-) -> acetyl-CoA(4-) + C18:4 fatty acyl-coa + FADH2(2-) + H+ + NADH(2-) in the mitochondrion. Beta oxidation of long chain fatty acid, encoded by (HGNC:21497 and HGNC:4801 and HGNC:4803) or (HGNC:30211 and HGNC:4801 and HGNC:4803) or (HGNC:4801 and HGNC:4803 and HGNC:88) or (HGNC:4801 and HGNC:4803 and HGNC:92).
- C18:4 fatty acyl-coa + coenzyme A(4-) + H2O + NAD(1-) -> acetyl-CoA(4-) + C16:3 fatty acyl-coa, derived from C18:3 + H+ + NADH(2-) in the mitochondrion. Beta oxidation of long chain fatty acid, encoded by (HGNC:14601 and HGNC:4801 and HGNC:4803) or (HGNC:2703 and HGNC:4801 and HGNC:4803).
- 2 coenzyme A(4-) + docosa-4,7,10,13,16-pentaenoyl coenzyme A + 2 H2O + 2 NAD(1-) -> 2 acetyl-CoA(4-) + 2 H+ + gamma-linolenoyl-CoA(4-) + 2 NADH(2-) in the mitochondrion. Beta oxidation of fatty acid, encoded by HGNC:89 or HGNC:90.
- coenzyme A(4-) + docosa-4,7,10,13,16-pentaenoyl coenzyme A + H2O + NAD(1-) + dioxygen -> acetyl-CoA(4-) + hydrogen peroxide + H+ + NADH(2-) + (5Z,8Z,11Z,14Z,17Z)-icosapentaenoyl-CoA(4-) in the mitochondrion. Beta oxidation of long chain fatty acid, encoded by HGNC:89 or HGNC:90.
- coenzyme A(4-) + FAD + H2O + NAD(1-) + (5Z,8Z,11Z,14Z,17Z)-icosapentaenoyl-CoA(4-) -> 3,6,9,12,15-octadecapentenoylcoa + acetyl-CoA(4-) + FADH2(2-) + H+ + NADH(2-) in the mitochondrion. fatty acid beta oxidation(C20:5-->C18:5)m, encoded by HGNC:4801 and HGNC:4803 and HGNC:92.
- 3,6,9,12,15-octadecapentenoylcoa -> 2,6,9,12,15-octadecapentenoylcoa in the mitochondrion. isomerization(C18:5)m, encoded by HGNC:2703.
- 2,6,9,12,15-octadecapentenoylcoa + coenzyme A(4-) + H2O + NAD(1-) -> 4,7,10,13-hexadecatetraenoylcoa + acetyl-CoA(4-) + H+ + NADH(2-) in the mitochondrion. fatty acid beta oxidation(C18:5-->C16:4)m, encoded by HGNC:4801 and HGNC:4803 and HGNC:92.
- coenzyme A(4-) + FAD + H2O + NAD(1-) + (5Z,8Z,11Z,14Z,17Z)-icosapentaenoyl-CoA(4-) -> acetyl-CoA(4-) + C18:5 fatty acyl-coa, derived from C20:5 + FADH2(2-) + H+ + NADH(2-) in the mitochondrion. Beta oxidation of fatty acid, encoded by (HGNC:21497 and HGNC:4801 and HGNC:4803) or (HGNC:30211 and HGNC:4801 and HGNC:4803) or (HGNC:4801 and HGNC:4803 and HGNC:88) or (HGNC:4801 and HGNC:4803 and HGNC:92).
- C18:5 fatty acyl-coa, derived from C20:5 + coenzyme A(4-) + H2O + NAD(1-) -> acetyl-CoA(4-) + C16:4 fatty acyl-coa, derived from C18:4 + H+ + NADH(2-) in the mitochondrion. Beta oxidation of fatty acid, encoded by (HGNC:14601 and HGNC:4801 and HGNC:4803) or (HGNC:2703 and HGNC:4801 and HGNC:4803).
- docosahexaenoyl-CoA(4-) + coenzyme A(4-) + FAD + H2O + NAD(1-) + NADPH(4-) -> acetyl-CoA(4-) + FADH2(2-) + NADH(2-) + NADP(3-) + (5Z,8Z,11Z,14Z,17Z)-icosapentaenoyl-CoA(4-) in the mitochondrion. Beta oxidation of long chain fatty acid, encoded by (HGNC:14601 and HGNC:21497 and HGNC:2753 and HGNC:4801 and HGNC:4803) or (HGNC:14601 and HGNC:2753 and HGNC:30211 and HGNC:4801 and HGNC:4803) or (HGNC:14601 and HGNC:2753 and HGNC:4801 and HGNC:4803 and HGNC:88) or (HGNC:14601 and HGNC:2753 and HGNC:4801 and HGNC:4803 and HGNC:92) or (HGNC:21497 and HGNC:2703 and HGNC:2753 and HGNC:4801 and HGNC:4803) or (HGNC:2703 and HGNC:2753 and HGNC:30211 and HGNC:4801 and HGNC:4803) or (HGNC:2703 and HGNC:2753 and HGNC:4801 and HGNC:4803 and HGNC:88) or (HGNC:2703 and HGNC:2753 and HGNC:4801 and HGNC:4803 and HGNC:92).
- O-octanoyl-L-carnitine + coenzyme A(4-) -> (R)-carnitine + octanoyl-CoA(4-) in the mitochondrion. Octanoyl-CoA:L-carnitine O-octanoyltransferase EC:2.3.1.137, no gene assigned.
- 3-oxooctanoyl-CoA + coenzyme A(4-) -> acetyl-CoA(4-) + 4 H+ + hexanoyl-CoA(4-) in the mitochondrion. Hexanoyl-CoA:acetyl-CoA C-acyltransferase Fatty acid elongation in mitochondria / Fatty acid metabolism EC:2.3.1.16, encoded by (HGNC:4803 and HGNC:82) or (HGNC:4803 and HGNC:83).
- hexanoyl-CoA(4-) [mitochondrion] -> hexanoyl-CoA(4-) [cytoplasm]. hexanoyl(n-C6:0)-CoA transport, encoded by HGNC:2690.
- coenzyme A(4-) + FAD + H2O + hexanoyl-CoA(4-) + NAD(1-) -> acetyl-CoA(4-) + butyryl-CoA(4-) + FADH2(2-) + H+ + NADH(2-) in the mitochondrion. Beta oxidation of med/long chain fatty acid, encoded by (HGNC:4801 and HGNC:4803 and HGNC:88) or (HGNC:4801 and HGNC:4803 and HGNC:89) or (HGNC:4801 and HGNC:4803 and HGNC:90) or (HGNC:4801 and HGNC:4803 and HGNC:91).
- coenzyme A(4-) + FAD + H2O + 3 H+ + NAD(1-) + undecanoylcoa -> acetyl-CoA(4-) + FADH2(2-) + NADH(2-) + nonanoyl-CoA in the mitochondrion. fatty acid beta oxidation(C11-->C9)m, encoded by HGNC:3151 and HGNC:4799 and HGNC:83 and HGNC:89.
- coenzyme A(4-) + FAD + H2O + NAD(1-) + nonanoyl-CoA -> acetyl-CoA(4-) + FADH2(2-) + H+ + heptanoyl-CoA + NADH(2-) in the mitochondrion. fatty acid beta oxidation(C9-->C7)m, encoded by HGNC:3151 and HGNC:4799 and HGNC:83 and HGNC:89.
- coenzyme A(4-) + FAD + H2O + heptanoyl-CoA + NAD(1-) -> acetyl-CoA(4-) + FADH2(2-) + H+ + NADH(2-) + pentanoyl-CoA in the mitochondrion. fatty acid beta oxidation(C7-->C5)m, encoded by HGNC:3151 and HGNC:4799 and HGNC:83 and HGNC:89.
- coenzyme A(4-) + FAD + H2O + NAD(1-) + pentanoyl-CoA -> acetyl-CoA(4-) + FADH2(2-) + 5 H+ + NADH(2-) + propionyl-CoA(4-) in the mitochondrion. fatty acid beta oxidation(C5-->C3)m, encoded by HGNC:3151 and HGNC:4799 and HGNC:83 and HGNC:90.
- coenzyme A(4-) + 5-dodecenoylcoa + FAD + H2O + NAD(1-) -> acetyl-CoA(4-) + trans-dec-3-enoyl-CoA(4-) + FADH2(2-) + H+ + NADH(2-) in the mitochondrion. fatty acid beta oxidation(C12:1-->C10:1)m, encoded by HGNC:3151 and HGNC:4799 and HGNC:83 and HGNC:89.
- coenzyme A(4-) + FAD + H2O + NAD(1-) + tridecanoylcoa -> acetyl-CoA(4-) + FADH2(2-) + H+ + NADH(2-) + undecanoylcoa in the mitochondrion. fatty acid beta oxidation(C13-->C11)m, encoded by HGNC:4801 and HGNC:4803 and HGNC:92.
- coenzyme A(4-) + FAD + H2O + NAD(1-) + 7-tetradecenoylcoa -> acetyl-CoA(4-) + 5-dodecenoylcoa + FADH2(2-) + H+ + NADH(2-) in the mitochondrion. fatty acid beta oxidation(C14:1-->C12:1)m, encoded by HGNC:4801 and HGNC:4803 and HGNC:92.
- coenzyme A(4-) + FAD + H2O + NAD(1-) + pentadecanoyl Coenzyme A -> acetyl-CoA(4-) + FADH2(2-) + H+ + NADH(2-) + tridecanoylcoa in the mitochondrion. fatty acid beta oxidation(C15-->C13)m, encoded by HGNC:4801 and HGNC:4803 and HGNC:92.
- coenzyme A(4-) + FAD + H2O + 7,10-hexadecadienoylcoa + NAD(1-) -> acetyl-CoA(4-) + FADH2(2-) + H+ + NADH(2-) + (3E,5Z)-tetradecadienoyl-CoA(4-) in the mitochondrion. fatty acid beta oxidation(C16:2-->C14:2)m, encoded by HGNC:4801 and HGNC:4803 and HGNC:92.
- coenzyme A(4-) + FAD + H2O + 7,10,13-hexadecatrienoylcoa + NAD(1-) -> 5,8,11-tetradecatrienoylcoa + acetyl-CoA(4-) + FADH2(2-) + H+ + NADH(2-) in the mitochondrion. fatty acid beta oxidation(C16:3-->C14:3)m, encoded by HGNC:4801 and HGNC:4803 and HGNC:92.
- coenzyme A(4-) + FAD + H2O + linoleoyl-CoA + NAD(1-) -> acetyl-CoA(4-) + FADH2(2-) + H+ + 7,10-hexadecadienoylcoa + NADH(2-) in the mitochondrion. fatty acid beta oxidation(C18:2-->C16:2)m, encoded by HGNC:4801 and HGNC:4803 and HGNC:92.
- coenzyme A(4-) + FAD + H2O + alpha-linolenoyl-CoA + NAD(1-) -> acetyl-CoA(4-) + FADH2(2-) + H+ + 7,10,13-hexadecatrienoylcoa + NADH(2-) in the mitochondrion. fatty acid beta oxidation(C18:3-->C16:3)m, encoded by HGNC:4801 and HGNC:4803 and HGNC:92.
- 2,6,9,12-octadecatetraenoylcoa + coenzyme A(4-) + H2O + NAD(1-) -> 4,7,10-hexadecatrienoylcoa + acetyl-CoA(4-) + H+ + NADH(2-) in the mitochondrion. fatty acid beta oxidation (C18:4-->C16:3)m, encoded by HGNC:4801 and HGNC:4803.
- coenzyme A(4-) + 5,8,11,14-eicosatetraenoylcoa + FAD + H2O + NAD(1-) -> 3,6,9,12-octadecatetraenoylcoa + acetyl-CoA(4-) + FADH2(2-) + H+ + NADH(2-) in the mitochondrion. fatty acid beta oxidation(C20:4-->C18:4)m, encoded by HGNC:4801 and HGNC:4803 and HGNC:92.
- 3,6,9,12-octadecatetraenoylcoa -> 2,6,9,12-octadecatetraenoylcoa in the mitochondrion. isomerization of (C18:4)m, encoded by HGNC:2703.
- 2,7,10,13,16-docosapentenoylcoa + coenzyme A(4-) + H2O + NAD(1-) -> acetyl-CoA(4-) + 5,8,11,14-eicosatetraenoylcoa + H+ + NADH(2-) in the mitochondrion. fatty acid beta oxidation(C22:5-->C20:4)m, encoded by HGNC:4801 and HGNC:4803.
- 2,7,10,13,16,19-docosahexenoylcoa + coenzyme A(4-) + H2O + NAD(1-) -> acetyl-CoA(4-) + H+ + NADH(2-) + (5Z,8Z,11Z,14Z,17Z)-icosapentaenoyl-CoA(4-) in the mitochondrion. fatty acid beta oxidation(C22:6-->C20:5)m, encoded by HGNC:4801 and HGNC:4803 and HGNC:92.
- coenzyme A(4-) + FAD + H2O + NAD(1-) + trans7,10-hexadecadienoylcoa -> acetyl-CoA(4-) + FADH2(2-) + H+ + NADH(2-) + (3E,5Z)-tetradecadienoyl-CoA(4-) in the mitochondrion. fatty acid beta oxidation trans(C16:2-->C14:2)m, encoded by HGNC:4801 and HGNC:4803 and HGNC:92.
- coenzyme A(4-) + FAD + H2O + linoelaidyl coenzyme A + NAD(1-) -> acetyl-CoA(4-) + FADH2(2-) + H+ + NADH(2-) + trans7,10-hexadecadienoylcoa in the mitochondrion. fatty acid beta oxidation trans(C18:2-->C16:2)m, encoded by HGNC:4801 and HGNC:4803 and HGNC:92.
- FAD + H2O + trans7,10-hexadecadienoylcoa -> 3-hydroxy trans7,10-hexadecadienoylcoa + FADH2(2-) in the mitochondrion. fatty acid beta oxidation(C16:2-->C16:2OH)m, encoded by HGNC:4801 and HGNC:92.
- 3-hydroxy trans7,10-hexadecadienoylcoa [mitochondrion] <-> 3-hydroxy trans7,10-hexadecadienoylcoa [cytoplasm]. transport of 3-hydroxy trans7,10-hexadecadienoylcoa from mitochondria into cytosol, encoded by HGNC:2690.
- C10:1 fatty acyl-coa, derived from C18:2 + coenzyme A(4-) + FAD + H2O + NAD(1-) + NADPH(4-) -> acetyl-CoA(4-) + FADH2(2-) + NADH(2-) + NADP(3-) + octanoyl-CoA(4-) in the mitochondrion. Beta oxidation of fatty acid, encoded by (HGNC:14601 and HGNC:2753 and HGNC:4801 and HGNC:4803 and HGNC:88) or (HGNC:14601 and HGNC:2753 and HGNC:4801 and HGNC:4803 and HGNC:89) or (HGNC:14601 and HGNC:2753 and HGNC:4801 and HGNC:4803 and HGNC:92) or (HGNC:2703 and HGNC:2753 and HGNC:4801 and HGNC:4803 and HGNC:88) or (HGNC:2703 and HGNC:2753 and HGNC:4801 and HGNC:4803 and HGNC:89) or (HGNC:2703 and HGNC:2753 and HGNC:4801 and HGNC:4803 and HGNC:92).
- trans-oct-2-enoyl-CoA + H2O -> (S)-3-hydroxyoctanoyl-CoA in the mitochondrion. (S)-Hydroxyoctanoyl-CoA hydro-lyase Fatty acid elongation in mitochondria / Fatty acid metabolism EC:4.2.1.17, encoded by HGNC:3151 and HGNC:3247 and HGNC:4801.
- (S)-3-hydroxyoctanoyl-CoA + NAD(1-) -> 3-oxooctanoyl-CoA + H+ + NADH(2-) in the mitochondrion. (S)-Hydroxyoctanoyl-CoA:NAD+ oxidoreductase Fatty acid elongation in mitochondria / Fatty acid metabolism EC:1.1.1.211, encoded by HGNC:4799 or (HGNC:4801 and HGNC:4803).
- trans-2-cis,cis-5,8-tetradecatrienoyl-CoA <-> (3E,5Z,8Z)-tetradecatrienoyl-CoA in the mitochondrion. RE2999, encoded by HGNC:14601 or HGNC:2703 or HGNC:3247.
- (3E,5Z,8Z)-tetradecatrienoyl-CoA <-> trans-2-cis,cis-4,8-tetradecatrienoyl-CoA in the mitochondrion. RE3000, encoded by HGNC:3149.
- cis,cis-myristo-5,8-dienoyl-CoA + dioxygen -> trans-2-cis,cis-5,8-tetradecatrienoyl-CoA + hydrogen peroxide in the mitochondrion. RE2998, encoded by HGNC:119.
- 3Z,7Z,10Z-hexadecatrienoyl-CoA <-> trans,cis,cis-2,7,10-hexadecatrienoyl-CoA in the mitochondrion. RE2992, encoded by HGNC:14601 or HGNC:2703 or HGNC:3247.
- FAD + H2O + 7-tetradecenoylcoa -> 3-hydroxy tetradecenoyl-7-coa + FADH2(2-) in the mitochondrion. fatty acid beta oxidation(C14:1-->C14:1OH)m, encoded by HGNC:4801 and HGNC:92.
- 3-hydroxy tetradecenoyl-7-coa [mitochondrion] <-> 3-hydroxy tetradecenoyl-7-coa [cytoplasm]. transport of 3-hydroxytetradecenoyl coa from mitochondria into cytosol, encoded by HGNC:2690.
- H2O + leukotriene C4(2-) <-> L-glutamate(1-) + leukotriene D4 in the cytoplasm. (5-Glutamyl)-peptide:amino-acid 5-glutamyltransferase Arachidonic acid metabolism EC:2.3.2.2 (EC 3.4.19.14), encoded by HGNC:4250 or HGNC:4251 or HGNC:4260 or HGNC:26891 or HGNC:4259 or HGNC:16437 or HGNC:18596 or HGNC:33426.
- (S)-3-hydroxypalmitoyl-CoA(4-) + NAD(1-) -> 3-oxopalmitoyl-CoA(4-) + H+ + NADH(2-) in the peroxisome. (S)-3-Hydroxyhexadecanoyl-CoA:NAD+ oxidoreductase Fatty acid elongation in mitochondria / Fatty acid metabolism EC:1.1.1.35 EC:1.1.1.211, encoded by HGNC:3247 or HGNC:5213.
- (3S)-3-hydroxylinoleoyl-CoA + NAD(1-) <-> 3-oxolinoleoyl-CoA + H+ + NADH(2-) in the peroxisome. RE0512, encoded by HGNC:3247 or HGNC:5213.
- 3-oxolinoleoyl-CoA + coenzyme A(4-) <-> cis,cis-palmito-7,10-dienoyl-CoA + acetyl-CoA(4-) in the peroxisome. RE1531, encoded by HGNC:82.
- cis,cis-palmito-7,10-dienoyl-CoA + FAD <-> trans,cis,cis-2,7,10-hexadecatrienoyl-CoA + FADH2(2-) in the peroxisome. RE1517, no gene assigned.
- trans,cis,cis-2,7,10-hexadecatrienoyl-CoA + H2O <-> (3S)-3-hydroxy-cis,cis-palmito-7,10-dienoyl-CoA in the peroxisome. RE1522, encoded by HGNC:3247.
- (3S)-3-hydroxy-cis,cis-palmito-7,10-dienoyl-CoA + NAD(1-) <-> 3-oxo-cis,cis-7,10-hexadecadienoyl-CoA + H+ + NADH(2-) in the peroxisome. RE1525, encoded by HGNC:3247 or HGNC:5213.
- 3-oxo-cis,cis-7,10-hexadecadienoyl-CoA + coenzyme A(4-) <-> cis,cis-myristo-5,8-dienoyl-CoA + acetyl-CoA(4-) in the peroxisome. RE1532, encoded by HGNC:82.
- cis,cis-myristo-5,8-dienoyl-CoA + FAD <-> trans-2-cis,cis-5,8-tetradecatrienoyl-CoA + FADH2(2-) in the peroxisome. RE1518, no gene assigned.
- trans-2-cis,cis-5,8-tetradecatrienoyl-CoA + H2O <-> 3(S)-hydroxy-5Z,8Z-tetradecadienoyl-CoA in the peroxisome. RE1521, encoded by HGNC:3247.
- 3(S)-hydroxy-5Z,8Z-tetradecadienoyl-CoA + NAD(1-) <-> 3-oxo-cis,cis-5,8-tetradecadienoyl-CoA + H+ + NADH(2-) in the peroxisome. RE1526, encoded by HGNC:3247 or HGNC:5213.
- 3-oxo-cis,cis-5,8-tetradecadienoyl-CoA + coenzyme A(4-) + 4 H+ <-> (3Z,6Z)-dodecadienoyl-CoA + acetyl-CoA(4-) in the peroxisome. RE1533, encoded by HGNC:82.
- (3Z,6Z)-dodecadienoyl-CoA <-> (2-trans,6-cis)-dodeca-2,6-dienoyl-CoA in the peroxisome. RE1573, encoded by HGNC:14601 or HGNC:5213.
- H2O + (2-trans,6-cis)-dodeca-2,6-dienoyl-CoA <-> (3S)-3-hydroxydodec-cis-6-enoyl-CoA + 4 H+ in the peroxisome. RE1520, encoded by HGNC:3247.
- (3S)-3-hydroxydodec-cis-6-enoyl-CoA + NAD(1-) <-> 3-oxolaur-6-cis-enoyl-CoA + H+ + NADH(2-) in the peroxisome. RE1527, encoded by HGNC:3247 or HGNC:5213.
- 3-oxolaur-6-cis-enoyl-CoA + coenzyme A(4-) + 4 H+ <-> acetyl-CoA(4-) + cis-dec-4-enoyl-CoA in the peroxisome. RE1534, encoded by HGNC:82.
- 3-oxo-dihomo-gama-linolenoyl-CoA + coenzyme A(4-) <-> acetyl-CoA(4-) + gamma-linolenoyl-CoA(4-) in the peroxisome. RE2988, encoded by HGNC:82.
- 3-oxo-6Z,9Z,12Z-octadecatrienoyl-CoA + coenzyme A(4-) <-> 4Z,7Z,10Z-hexadecatrienoyl-CoA + acetyl-CoA(4-) in the peroxisome. RE2989, encoded by HGNC:82.
- 4Z,7Z,10Z-hexadecatrienoyl-CoA + dioxygen -> 2E,4Z,7Z,10Z-hexadecatetraenoyl-CoA + hydrogen peroxide in the peroxisome. RE2994, encoded by HGNC:119 or HGNC:120 or HGNC:121.
- 2E,4Z,7Z,10Z-hexadecatetraenoyl-CoA + H+ + NADPH(4-) <-> 3Z,7Z,10Z-hexadecatrienoyl-CoA + NADP(3-) in the peroxisome. RE2993, encoded by HGNC:2754.
- 3Z,7Z,10Z-hexadecatrienoyl-CoA <-> trans,cis,cis-2,7,10-hexadecatrienoyl-CoA in the peroxisome. RE2992, encoded by HGNC:14601 or HGNC:3247.
- 2-trans-cis,cis,cis,cis-4,8,11,14-eicosapentaenoyl-CoA + H+ + NADPH(4-) <-> trans-3-cis-8,11,14-eicosatetraenoyl-CoA + NADP(3-) in the peroxisome. RE2996, encoded by HGNC:2754.
- trans-2-cis,cis,cis-8,11,14-eicosatetraenoyl-CoA <-> trans-3-cis-8,11,14-eicosatetraenoyl-CoA in the peroxisome. RE3002, encoded by HGNC:14601 or HGNC:3247.
- H2O + NADP(3-) + 2-hydroxyphytanoyl-CoA(4-) -> formyl-CoA(4-) + 2 H+ + NADPH(4-) + pristanic acid in the peroxisome. fatty acid alpha oxidation(2-Hydroxyphytanoyl-CoA)(nadp)x, encoded by HGNC:17856 and HGNC:403.
- (2-trans,4-cis)-deca-2,4-dienoyl-CoA + NADPH(4-) -> trans-dec-3-enoyl-CoA(4-) + 3 H+ + NADP(3-) in the peroxisome. fatty acid beta oxidation(C10:2-->C10:1)x, encoded by HGNC:2754.
- trans-dec-3-enoyl-CoA(4-) -> trans-dec-2-enoyl-CoA(4-) in the peroxisome. isomerization(C10:1)x, encoded by HGNC:14601 or HGNC:3247.
- coenzyme A(4-) + trans-dec-2-enoyl-CoA(4-) + H2O + NAD(1-) -> acetyl-CoA(4-) + H+ + NADH(2-) + octanoyl-CoA(4-) in the peroxisome. fatty acid beta oxidation(C10:1-->C8:0)x, encoded by HGNC:3247 and HGNC:5213 and HGNC:82.
- 3-oxo-all-cis-6,9,12,15,18-tetracosapentaenoyl-CoA + coenzyme A(4-) <-> Adrenoyl-CoA + acetyl-CoA(4-) in the peroxisome. RE3158, encoded by HGNC:82.
- 3(S)-hydroxy-dihomo-gama-linolenoyl-CoA + NAD(1-) <-> 3-oxo-dihomo-gama-linolenoyl-CoA + H+ + NADH(2-) in the peroxisome. RE2987, encoded by HGNC:3247 or HGNC:5213.
- 3(S)-hydroxy-6Z,9Z,12Z-octadecatrienoyl-CoA + NAD(1-) <-> 3-oxo-6Z,9Z,12Z-octadecatrienoyl-CoA + H+ + NADH(2-) in the peroxisome. RE2991, encoded by HGNC:3247 or HGNC:5213.
- H2O + NAD(1-) + Pristanal c <-> 2 H+ + NADH(2-) + pristanic acid in the peroxisome. RE3076, no gene assigned.
- 3(R)-hydroxy-pristanoyl-CoA + NAD(1-) <-> 3-oxopristanoyl-CoA(4-) + H+ + NADH(2-) in the peroxisome. RE3082, encoded by HGNC:3247 or HGNC:5213.
- 3(S)-hydroxy-tetracosa-6,9,12,15,18-all-cis-pentaenoyl-CoA + NAD(1-) <-> 3-oxo-all-cis-6,9,12,15,18-tetracosapentaenoyl-CoA + H+ + NADH(2-) in the peroxisome. RE3156, encoded by HGNC:3247 or HGNC:5213.
- ATP(4-) + coenzyme A(4-) + pristanic acid -> AMP(2-) + diphosphate(3-) + pristanoyl-CoA in the peroxisome. fatty acid activation(C15)x, encoded by HGNC:10996.
- (2R,6S,10S)-pristanate + ATP(4-) + coenzyme A(4-) <-> (2S)-pristanoyl-CoA + AMP(2-) + diphosphate(3-) in the peroxisome. RE3074, encoded by HGNC:10996 or HGNC:16496 or HGNC:16526 or HGNC:3569 or HGNC:3570 or HGNC:3571.
- coenzyme A(4-) + H2O + NAD(1-) + dioxygen + pristanoyl-CoA -> hydrogen peroxide + H+ + NADH(2-) + propionyl-CoA(4-) + 4,8,12-trimethyltridecanoyl-CoA(4-) in the peroxisome. fatty acid beta oxidation(C15br-->C13br)x, encoded by HGNC:121 and HGNC:3247 and HGNC:5213 and HGNC:82.
- coenzyme A(4-) + H2O + NAD(1-) + dioxygen + 4,8,12-trimethyltridecanoyl-CoA(4-) -> acetyl-CoA(4-) + hydrogen peroxide + H+ + NADH(2-) + 2,6,10-trimethyl undecanoylcoa in the peroxisome. fatty acid beta oxidation(C13br-->C11br)x, encoded by HGNC:121 and HGNC:3247 and HGNC:5213 and HGNC:82.
- coenzyme A(4-) + H2O + NAD(1-) + dioxygen + 2,6,10-trimethyl undecanoylcoa -> 4,8 dimethylnonanoyl-CoA + hydrogen peroxide + H+ + NADH(2-) + propionyl-CoA(4-) in the peroxisome. fatty acid beta oxidation(C11br-->C9br)x, encoded by HGNC:121 and HGNC:3247 and HGNC:5213 and HGNC:82.
- coenzyme A(4-) + H2O + NAD(1-) + dioxygen + pristanoyl-CoA -> C13 (trimethyl) fatty acyl-coa + hydrogen peroxide + H+ + NADH(2-) + propionyl-CoA(4-) in the peroxisome. Peroxisomal lumped long chain fatty acid oxidation, encoded by (HGNC:10606 and HGNC:121 and HGNC:2754 and (HGNC:3247 or HGNC:5213)) or (HGNC:121 and HGNC:2754 and (HGNC:3247 or HGNC:5213) and HGNC:82).
- C13 (trimethyl) fatty acyl-coa + coenzyme A(4-) + H2O + NAD(1-) + dioxygen -> acetyl-CoA(4-) + C11 (trimethyl) fatty acyl-coa + hydrogen peroxide + H+ + NADH(2-) in the peroxisome. Peroxisomal lumped long chain fatty acid oxidation, encoded by (HGNC:10606 and HGNC:121 and HGNC:2754 and (HGNC:3247 or HGNC:5213)) or (HGNC:121 and HGNC:2754 and (HGNC:3247 or HGNC:5213) and HGNC:82).
- C11 (trimethyl) fatty acyl-coa + coenzyme A(4-) + H2O + NAD(1-) + dioxygen -> 4,8 dimethylnonanoyl-CoA + hydrogen peroxide + H+ + NADH(2-) + propionyl-CoA(4-) in the peroxisome. Peroxisomal lumped long chain fatty acid oxidation, encoded by (HGNC:10606 and HGNC:121 and HGNC:2754 and (HGNC:3247 or HGNC:5213)) or (HGNC:121 and HGNC:2754 and (HGNC:3247 or HGNC:5213) and HGNC:82).
- (R)-carnitine + octanoyl-CoA(4-) -> O-octanoyl-L-carnitine + coenzyme A(4-) in the peroxisome. Octanoyl-CoA:L-carnitine O-octanoyltransferase EC:2.3.1.137, encoded by HGNC:2366.
- O-malonylcarnitine + coenzyme A(4-) -> (R)-carnitine + H+ + malonyl-CoA(5-) in the peroxisome. Palmitoyl-CoA:L-carnitine O-palmitoyltransferase Fatty acid metabolism EC:2.3.1.21, encoded by HGNC:2342 or HGNC:2366.
- (R)-carnitine + linoleoyl-CoA -> coenzyme A(4-) + O-linoelaidylcarnitine in the peroxisome. Palmitoyl-CoA:L-carnitine O-palmitoyltransferase Fatty acid metabolism EC:2.3.1.21, no gene assigned.
- adipoyl-CoA + (R)-carnitine <-> adipoyl carnitine + coenzyme A(4-) in the peroxisome. production of adipoyl carnitine, encoded by HGNC:2366.
- 2,7-decadienoylcoa + coenzyme A(4-) + H2O + NAD(1-) -> acetyl-CoA(4-) + H+ + NADH(2-) + 5-octenoylcoa in the peroxisome. fatty acid beta oxidation(C10:2-->C8:1)x, encoded by HGNC:3247 and HGNC:5213 and HGNC:82.
- coenzyme A(4-) + H2O + NAD(1-) + dioxygen + 5-octenoylcoa -> acetyl-CoA(4-) + hydrogen peroxide + H+ + 3-hexenoylcoa + NADH(2-) in the peroxisome. fatty acid beta oxidation(C8:1-->C6:1)x, encoded by HGNC:119 and HGNC:3247 and HGNC:5213 and HGNC:82.
- 4 H+ + 3-hexenoylcoa -> trans-hex-2-enoyl-CoA in the peroxisome. isomerization(C6:1)x, encoded by HGNC:14601 or HGNC:3247.
- coenzyme A(4-) + H2O + trans-hex-2-enoyl-CoA + NAD(1-) -> acetyl-CoA(4-) + butyryl-CoA(4-) + 5 H+ + NADH(2-) in the peroxisome. fatty acid beta oxidation(C6:1-->C4:0)x, encoded by HGNC:3247 and HGNC:5213 and HGNC:82.
- coenzyme A(4-) + H2O + NAD(1-) + dioxygen + sebacoylcoa -> acetyl-CoA(4-) + hydrogen peroxide + H+ + NADH(2-) + suberylcoa in the peroxisome. fatty acid beta oxidation(C10DC-->C8DC), encoded by HGNC:119 and HGNC:3247 and HGNC:5213 and HGNC:82.
- coenzyme A(4-) + H2O + NAD(1-) + dioxygen + suberylcoa -> acetyl-CoA(4-) + adipoyl-CoA + hydrogen peroxide + H+ + NADH(2-) in the peroxisome. fatty acid beta oxidation(C8DC-->C6DC)x, encoded by HGNC:119 and HGNC:3247 and HGNC:5213 and HGNC:82.
- adipoyl-CoA + coenzyme A(4-) + H2O + NAD(1-) + dioxygen -> acetyl-CoA(4-) + hydrogen peroxide + H+ + NADH(2-) + succinyl-CoA(5-) in the peroxisome. fatty acid beta oxidation(C6DC-->C4DC)x, encoded by HGNC:119 and HGNC:3247 and HGNC:5213 and HGNC:82.
- (R)-carnitine + succinyl-CoA(5-) <-> succinyl carnitine + coenzyme A(4-) in the peroxisome. production of succinyl carnitine, encoded by HGNC:2366.
- coenzyme A(4-) + trans-dodec-2-enoyl-CoA(4-) + H2O + NAD(1-) -> acetyl-CoA(4-) + decanoyl-CoA(4-) + H+ + NADH(2-) in the peroxisome. fatty acid beta xoidation(C12:1-->C10)x, encoded by HGNC:3247 and HGNC:5213 and HGNC:82.
- coenzyme A(4-) + decanoyl-CoA(4-) + H2O + NAD(1-) + dioxygen -> acetyl-CoA(4-) + hydrogen peroxide + H+ + NADH(2-) + octanoyl-CoA(4-) in the peroxisome. Beta oxidation of long chain fatty acid, encoded by (HGNC:10606 and HGNC:119 and (HGNC:3247 or HGNC:5213)) or (HGNC:119 and (HGNC:3247 or HGNC:5213) and HGNC:82).
- coenzyme A(4-) + H2O + NAD(1-) + dioxygen + octanoyl-CoA(4-) -> acetyl-CoA(4-) + hydrogen peroxide + H+ + hexanoyl-CoA(4-) + NADH(2-) in the peroxisome. fatty acid beta oxidation(C8-->C6)x, encoded by HGNC:119 and HGNC:3247 and HGNC:5213 and HGNC:82.
- coenzyme A(4-) + H2O + hexanoyl-CoA(4-) + NAD(1-) + dioxygen -> acetyl-CoA(4-) + butyryl-CoA(4-) + hydrogen peroxide + H+ + NADH(2-) in the peroxisome. fatty acid beta oxidation(C6-->C4)x, encoded by HGNC:119 and HGNC:3247 and HGNC:5213 and HGNC:82.
- 2,6,9-dodecatrienoylcoa + coenzyme A(4-) + H2O + NAD(1-) -> acetyl-CoA(4-) + 4,7-decadienoylcoa + H+ + NADH(2-) in the peroxisome. fatty acid beta oxidation(C12:3-->C10:2)x, encoded by HGNC:3247 and HGNC:5213 and HGNC:82.
- 4,7-decadienoylcoa + dioxygen -> 2,4,7-decatrienoylcoa + hydrogen peroxide in the peroxisome. fatty acid beta oxidation(C10:2-->C10:3)x, encoded by HGNC:119.
- 2,4,7-decatrienoylcoa + H+ + NADPH(4-) -> 3,7-decadienoylcoa + NADP(3-) in the peroxisome. fatty acid beta oxidation(C10:3-->C10:2)x, encoded by HGNC:2754.
- 3,7-decadienoylcoa -> 2,7-decadienoylcoa in the peroxisome. isomerization(C10:2)x, encoded by HGNC:14601 or HGNC:3247.
- dodecanedioylcoa + coenzyme A(4-) + H2O + NAD(1-) + dioxygen -> acetyl-CoA(4-) + hydrogen peroxide + H+ + NADH(2-) + sebacoylcoa in the peroxisome. fatty acid beta oxidation(C12DC-->C10DC)x, encoded by HGNC:119 and HGNC:3247 and HGNC:5213 and HGNC:82.